Pathway: Degradation of aromatic compounds - Alteromonas stellipolaris LMG 21861
KEGG pathway asq01220
Organism: Alteromonas stellipolaris LMG 21861 (Prokaryotes > Bacteria > other Gammaproteobacteria > Alteromonas)
Projected from a reference pathway through KEGG orthologs, so not all of it need apply to this organism.
Class: Pathway map

Reactions
4-Hydroxy-2-oxopentanoate => Pyruvate + Acetaldehyde. Acetaldehyde + Pyruvate <=> 4-Hydroxy-2-oxopentanoate (R00750, EC 4.1.3.39). Catalysed by 4-hydroxy 2-oxovalerate aldolase: AVL57_18530.
trans-Cinnamate => cis-3-(3-Carboxyethenyl)-3,5-cyclohexadiene-1,2-diol. trans-Cinnamate + Oxygen + NADH + H+ <=> cis-3-(3-Carboxyethenyl)-3,5-cyclohexadiene-1,2-diol + NAD+ (R06783, EC 1.14.12.19). Catalysed by 3-phenylpropionate/trans-cinnamate dioxygenase ferredoxin reductase component: AVL57_04235.
Phenol => 4-Hydroxybenzoate. 4-Hydroxybenzoate <=> Phenol + CO2 (R01238, EC 4.1.1.61). Catalysed by flavin prenyltransferase: AVL57_02300.
Phenylpropanoate => cis-3-(Carboxy-ethyl)-3,5-cyclo-hexadiene-1,2-diol. Phenylpropanoate + Oxygen + NADH + H+ <=> cis-3-(Carboxy-ethyl)-3,5-cyclo-hexadiene-1,2-diol + NAD+ (R06782, EC 1.14.12.19). Catalysed by 3-phenylpropionate/trans-cinnamate dioxygenase ferredoxin reductase component: AVL57_04235.
1-Hydroxymethylnaphthalene => 1-Naphthaldehyde. 1-Hydroxymethylnaphthalene + NAD+ <=> 1-Naphthaldehyde + NADH + H+ (R06917, EC 1.1.1.1). Catalysed by S-(hydroxymethyl)glutathione dehydrogenase / alcohol dehydrogenase: AVL57_16620.
(2-Naphthyl)methanol => 2-Naphthaldehyde. (2-Naphthyl)methanol + NAD+ <=> 2-Naphthaldehyde + NADH + H+ (R06927, EC 1.1.1.1). Catalysed by S-(hydroxymethyl)glutathione dehydrogenase / alcohol dehydrogenase: AVL57_16620.
